Lysine degradation in Lactiplantibacillus plantarum
Subsystem of Lactobacillus plantarum strain DSM 20246 (Tjmoutinho/Lactobacillus), a genome-scale metabolic model of Lactiplantibacillus plantarum. It holds 3 reactions and 2 genes.
The model file names no subsystems; reactions are grouped by the subsystem or pathway that their identifiers have in BiGG, VMH, KEGG or MetaCyc, so a group may be only a fragment of its pathway.

1. L-3-Aminobutyryl-CoA ammonia-lyase (rxn02170_c), EC 4.3.1.14
   L-3-Aminobutyryl-CoA <-> NH3 + H+ + Crotonyl-CoA  (cytosol)
   Genes: 1590_._346_._peg_._2868

2. 6-Amino-2-oxohexanoate cyclation (rxn02916_c)
   2-Oxo-6-aminocaproate -> H2O + H+ + delta1-Piperideine-2-carboxylate  (cytosol)

3. N2-(D-1-carboxylethyl)-L-lysine:NADP+ oxidoreductase (L-lysine-forming) (rxn00314_c), EC 1.5.1.16
   H2O + NADP + Lysopine <-> NADPH + Pyruvate + L-Lysine + H+  (cytosol)
   Genes: 1590_._346_._peg_._779